Pathway: Butanoate metabolism - Acidipropionibacterium acidipropionici CGMCC 1.2230
KEGG pathway aaci00650
Organism: Acidipropionibacterium acidipropionici CGMCC 1.2230 (Prokaryotes > Bacteria > Actinomycetota > Acidipropionibacterium)
Genes are placed on KEGG's reference pathway by orthology. The organism may not use every step.
Class: Metabolism > Carbohydrate metabolism

GABA (gamma-Aminobutyrate) shunt (module M00027, complete in this genome):
(1) L-Glutamate => 4-Aminobutanoate. L-Glutamate <=> 4-Aminobutanoate + CO2 (R00261, EC 4.1.1.15). Catalysed by glutamate decarboxylase: ASQ49_13920.
(2) 4-Aminobutanoate <=> Succinate semialdehyde. 4-Aminobutanoate + 2-Oxoglutarate <=> Succinate semialdehyde + L-Glutamate (R01648, EC 2.6.1.19). Catalysed by 4-aminobutyrate aminotransferase: ASQ49_06555; 4-aminobutyrate aminotransferase / (S)-3-amino-2-methylpropionate transaminase / 5-aminovalerate transaminase: ASQ49_15265.
(3) Succinate semialdehyde => Succinate. Succinate semialdehyde + NAD+ + H2O <=> Succinate + NADH + H+ (R00713, EC 1.2.1.16). Catalysed by succinate-semialdehyde dehydrogenase / glutarate-semialdehyde dehydrogenase: ASQ49_03950, gabD2 (ASQ49_05405), ASQ49_06550. Alternatively: Succinate semialdehyde + NADP+ + H2O <=> Succinate + NADPH + H+ (R00714, EC 1.2.1.16, 1.2.1.79). Catalysed by succinate-semialdehyde dehydrogenase / glutarate-semialdehyde dehydrogenase: ASQ49_03950, gabD2, ASQ49_06550.

Further reactions:
- Succinate <=> Fumarate. Quinone + Succinate <=> Hydroquinone + Fumarate (R02164, EC 1.3.5.1). Catalysed by succinate dehydrogenase flavoprotein subunit: sdhA (ASQ49_11225), sdhA (ASQ49_13910); succinate dehydrogenase iron-sulfur subunit: ASQ49_11230, ASQ49_13905; succinate dehydrogenase cytochrome b subunit: ASQ49_11220, ASQ49_13915.
- Pyruvate => (S)-2-Acetolactate. (S)-2-Acetolactate + CO2 <=> 2 Pyruvate (R00226, EC 2.2.1.6). Catalysed by acetolactate synthase I/II/III large subunit: ASQ49_04860, ASQ49_11560; acetolactate synthase I/III small subunit: ASQ49_11565.
- (S)-2-Acetolactate => (R)-Acetoin. (S)-2-Acetolactate <=> (R)-Acetoin + CO2 (R02948, EC 4.1.1.5). Catalysed by acetolactate decarboxylase: ASQ49_01215.
- Pyruvate => Acetyl-CoA. 2 Reduced ferredoxin + Acetyl-CoA + CO2 + 2 H+ <=> 2 Oxidized ferredoxin + Pyruvate + CoA (R01196, EC 1.2.7.1, 1.2.7.11). Catalysed by 2-oxoglutarate/2-oxoacid ferredoxin oxidoreductase subunit alpha: ASQ49_08960; 2-oxoglutarate/2-oxoacid ferredoxin oxidoreductase subunit beta: ASQ49_08955; pyruvate-ferredoxin/flavodoxin oxidoreductase: ASQ49_02235.
- Glutaconyl-1-CoA => Crotonoyl-CoA. Glutaconyl-1-CoA <=> Crotonoyl-CoA + CO2 (R03028, EC 1.3.8.6, 7.2.4.5). Catalysed by carboxybiotin decarboxylase: ASQ49_03970; glutaconyl-CoA/methylmalonyl-CoA decarboxylase subunit gamma: ASQ49_03975; glutaconyl-CoA/methylmalonyl-CoA decarboxylase subunit delta: ASQ49_03980.
- Succinyl-CoA <=> Succinate. Succinyl-CoA + Acetate <=> Acetyl-CoA + Succinate (R10343, EC 2.8.3.18). Catalysed by succinyl-CoA:acetate CoA-transferase: ASQ49_01305.

Modules complete in this genome:
- GABA (gamma-Aminobutyrate) shunt (M00027)
